Pantothenate and CoA biosynthesis in Treponema pallidum subsp. pallidum str. Nichols
Subsystem of 243276.9 (emmamglass/PATHGENN), a genome-scale metabolic model of Treponema pallidum subsp. pallidum str. Nichols. It holds 8 reactions and 5 genes.
The model file names no subsystems; reactions are grouped by the subsystem or pathway that their identifiers have in BiGG, VMH, KEGG or MetaCyc, so a group may be only a fragment of its pathway.
The model names genes by KEGG entries, such as tpa:TP_0828. These are probably homologs, not this organism's own genes.

- apo-ACP + CoA ⇌ ACP + Adenosine 3-5-bisphosphate in the cytosol. CoA:apo-[acyl-carrier-protein] pantetheinephosphotransferase (EC 2.7.8.-, 2.7.8.7), encoded by tpa:TP_0828.
- Pantoate + NADP ⇌ 2-Dehydropantoate + NADPH + H+ in the cytosol. (R)-Pantoate:NADP+ 2-oxidoreductase (EC 1.1.1.169), encoded by sdz:Asd1617_00381.
- PAN + ATP ⇌ 4-phosphopantothenate + ADP + H+ in the cytosol. ATP:pantothenate 4'-phosphotransferase (EC 2.7.1.33), encoded by tpa:TP_0431.
- N-Pantothenoylcysteine + ATP ⇌ (R)-4'-Phosphopantothenoyl-L-cysteine + ADP + H+ in the cytosol. ATP:pantothenate 4'-phosphotransferase (EC 2.7.1.33), encoded by tpa:TP_0431.
- N-Pantothenoylcysteine + H+ → CO2 + Pantetheine in the cytosol. N-((R)-Pantothenoyl)-L-cysteine carboxy-lyase (EC 4.1.1.30), no gene assigned.
- Pantetheine + ATP ⇌ Phosphopantetheine + ADP + H+ in the cytosol. ATP:pantothenate 4'-phosphotransferase (EC 2.7.1.33, 2.7.1.34), encoded by tpa:TP_0431.
- Phosphopantetheine + ATP → PPi + Dephospho-CoA in the cytosol. Pantetheine-Phosphate Adenylyltransferase (EC 2.7.7.3), encoded by tpa:TP_0283.
- ATP + Dephospho-CoA → ADP + CoA + H+ in the cytosol. Dephospho-Coa Kinase (EC 2.7.1.24), encoded by tpa:TP_0296.